One subsystem of AGORA2 Staphylococcus aureus subsp aureus 21283, a genome-scale metabolic model of Staphylococcus aureus subsp aureus 21283, version 2.01: 24 reactions and 18 genes.

1. 4-amino-4-deoxychorismate synthase, EC 2.6.1.85
   chorismate + L-glutamine → 4-amino-4-deoxychorismate + L-glutamate  (cytosol)
   Genes: 904754.3.1636_22.peg or 904754.3.1637_21.peg

2. 4-aminobenzoate synthase, EC 4.1.3.38
   4-amino-4-deoxychorismate → 4-Aminobenzoate + H+ + Pyruvate  (cytosol)
   Genes: 904754.3.1635.peg

3. dihydropteroate synthase, EC 2.5.1.15
   2-Amino-4-hydroxy-6-hydroxymethyl-7,8-dihydropteridine + 4-Aminobenzoate → Dihydropteroate + H2O  (cytosol)
   Genes: SA21283_RS12775

4. dihydrofolate synthase, EC 6.3.2.12
   ATP + Dihydropteroate + L-glutamate → ADP + 7,8-Dihydrofolate + H+ + phosphate  (cytosol)
   Genes: 904754.3.2432_11_19.peg

5. dihydrofolate reductase, EC 1.5.1.3
   7,8-Dihydrofolate + NADP+ ⇌ Folate + NADPH  (cytosol)
   Genes: SA21283_RS12090

6. Dihydrofolate Reductase, EC 1.5.1.3
   7,8-Dihydrofolate + H+ + NADPH ⇌ NADP+ + 5,6,7,8-Tetrahydrofolate  (cytosol)
   Genes: 904754.3.1620_12.peg

7. TetrahydrofolateL-glutamate gamma-ligase (ADP-forming), EC 6.3.2.17
   ATP + L-glutamate + 5,6,7,8-Tetrahydrofolate → ADP + H+ + phosphate + Tetrahydrofolyl-[Glu](2)  (cytosol)
   Genes: 904754.3.2432_11_19.peg

8. Formate-Tetrahydrofolate Ligase, EC 6.3.2.17
   ATP + Formate + 5,6,7,8-Tetrahydrofolate → 10-Formyltetrahydrofolate + ADP + phosphate  (cytosol)
   Genes: SA21283_RS13710

9. Folylpolyglutamate Synthetase (10Fthf), EC 6.3.2.17
   10-Formyltetrahydrofolate + ATP + 4 L-glutamate → 10-formyltetrahydrofolate-[Glu](5) + ADP + 3 H2O + H+ + phosphate  (cytosol)
   Genes: SA21283_RS16595 and SA21283_RS16595

10. Methenyltetrahydrofolate Cyclohydrolase, EC 3.5.4.9
   H2O + 5,10-Methenyltetrahydrofolate ⇌ 10-Formyltetrahydrofolate + H+  (cytosol)
   Genes: SA21283_RS13710 or (SA21283_RS10150 and SA21283_RS10150)

11. dihydropteroate synthase, EC 2.5.1.15
   2-Amino-4-hydroxy-6-hydroxymethyl-7,8-dihydropteridine diphosphate + 4-Aminobenzoate → Dihydropteroate + Diphosphate  (cytosol)
   Genes: 904754.3.1748.peg

12. alkaline phosphatase (Dihydroneopterin), EC 3.1.3.1
   7,8-dihydroneopterin 3-triphosphate(4-) + 3 H2O → Dihydroneopterin + 2 H+ + 3 phosphate  (cytosol)
   Genes: SA21283_RS16005

13. dihydroneopterin aldolase, EC 4.1.2.25
   Dihydroneopterin → 2-Amino-4-hydroxy-6-hydroxymethyl-7,8-dihydropteridine + glycolaldehyde  (cytosol)
   Genes: 904754.3.1749_7.peg

14. 2-amino-4-hydroxy-6-hydroxymethyldihydropteridine diphosphokinase, EC 2.7.6.3
   2-Amino-4-hydroxy-6-hydroxymethyl-7,8-dihydropteridine + ATP → 2-Amino-4-hydroxy-6-hydroxymethyl-7,8-dihydropteridine diphosphate + AMP + H+  (cytosol)
   Genes: 904754.3.1750.peg

15. Meso-diaminopimelate D-dehydrogenase, EC 1.4.1.16
   meso-2,6-Diaminoheptanedioate + H2O + NADP+ ⇌ H+ + L-2-Amino-6-oxopimelate + NADPH + Ammonium  (cytosol)
   Genes: 904754.3.1689.peg

16. Dihydroneopterin triphosphate pyrophosphatase, EC 3.6.1.-
   7,8-dihydroneopterin 3-triphosphate(4-) + H2O → Dihydroneopterin monophosphate + H+ + Diphosphate  (cytosol)

17. Dihydroneopterin monophosphate dephosphorylase, EC 3.6.1.-
   Dihydroneopterin monophosphate + H2O → Dihydroneopterin + phosphate  (cytosol)

18. 5-Formethyltetrahydrofolate Cyclo-Ligase, EC 6.3.3.2
   5-formyltetrahydrofolate(2-) + ATP → ADP + 5,10-Methenyltetrahydrofolate + phosphate  (cytosol)
   Genes: SA21283_RS04320

19. Methylenetetrahydrofolate Dehydrogenase (NADP), EC 1.5.1.5
   5,10-Methylenetetrahydrofolate + NADP+ ⇌ 5,10-Methenyltetrahydrofolate + NADPH  (cytosol)
   Genes: SA21283_RS10150 and SA21283_RS10150

20. methylenetetrahydrofolate reductase NADPH2, EC 1.5.1.20
   5-Methyltetrahydrofolate + NADP+ ⇌ 2 H+ + 5,10-Methylenetetrahydrofolate + NADPH  (cytosol)
   Genes: SA21283_RS06350

21. GTP 7, 8-8, 9-Dihydrolase, EC 3.5.4.16
   GTP + H2O → Formamidopyrimidine nucleoside triphosphate  (cytosol)
   Genes: SA21283_RS08505

22. Formamidopyrimidine Nucleoside Triphosphate 7, 8-8, 9-Dihydrolase, EC 3.5.4.16
   Formamidopyrimidine nucleoside triphosphate + H2O → 2,5-Diaminopyrimidine nucleoside triphosphate + Formate + H+  (cytosol)
   Genes: SA21283_RS08505

23. GTP 7, 8-8, 9-Dihydrolase, EC 3.5.4.16
   2,5-Diaminopyrimidine nucleoside triphosphate → 2,5-Diamino-6-(5-triphosphoryl-3,4-trihydroxy-2-oxopentyl)- amino-4-oxopyrimidine  (cytosol)
   Genes: SA21283_RS08505

24. 2-Amino-4-Hydroxy-6- (Erythro-1, 2, 3-Trihydroxypropyl) Dihydropteridine Triphosphate 7, 8-8, 9-Dihydrolase, EC 3.5.4.16
   7,8-dihydroneopterin 3-triphosphate(4-) + H2O → 2,5-Diamino-6-(5-triphosphoryl-3,4-trihydroxy-2-oxopentyl)- amino-4-oxopyrimidine  (cytosol)
   Genes: SA21283_RS08505

Genes: 904754.3.1635.peg, 904754.3.1636_22.peg, 904754.3.1637_21.peg, SA21283_RS16005, 904754.3.1689.peg, SA21283_RS12090, 904754.3.1620_12.peg, 904754.3.2432_11_19.peg, 904754.3.1749_7.peg, SA21283_RS12775, 904754.3.1748.peg, SA21283_RS16595, SA21283_RS04320, SA21283_RS13710, 904754.3.1750.peg, SA21283_RS06350, SA21283_RS10150, SA21283_RS08505

Subsystem: Folate metabolism